157688.7 (emmamglass/ProbioticsAndWomensHealth): Citrate cycle (TCA cycle)
Organism: Leptotrichia hofstadii
7 reactions and 6 genes.
The model file names no subsystems; reactions are grouped by the subsystem or pathway that their identifiers have in BiGG, VMH, KEGG or MetaCyc, so a group may be only a fragment of its pathway.
Gene identifiers with a prefix, such as crn:CAR_c23730, appear to be sequence matches in KEGG and can belong to other species.

reaction | equation | compartment | EC | gene rule | PMID
Complex_II | Succinate + Q <-> QH2 + Fumarate | cytosol | 1.3.5.1 | crn:CAR_c23730 | -
Fumarate Hydratase | L-Malate <-> H2O + Fumarate | cytosol | 4.2.1.2 | ccv:CCV52592_0433 | -
Pyruvic Carboxylase | ATP + Pyruvate + H2CO3 -> ADP + Phosphate + Oxaloacetate + H+ | cytosol | 6.4.1.1 | mla:Mlab_0137 | -
Citrate Synthase | H2O + Acetyl-CoA + Oxaloacetate -> Citrate + CoA + H+ | cytosol | 2.3.3.1, 2.3.3.16, 2.3.3.3 | lhf:JCM16775_1142 | -
Aconitate Hydratase | Citrate <-> H2O + cis-Aconitate | cytosol | 4.2.1.3, 4.2.1.4 | lhf:JCM16775_1140 | -
Aconitate Hydratase, Cytoplasmic, Putative / Citrate Hydro-Lyase/Aconitase, Putative | cis-Aconitate + H2O <-> Isocitrate | cytosol | 4.2.1.3 | lhf:JCM16775_1140 | -
Isocitrate dehydrogenase (NAD+) | Isocitrate + NAD -> NADH + CO2 + 2-Oxoglutarate | cytosol | 1.1.1.286, 1.1.1.41 | lhf:JCM16775_1141 | -